S-methyl-5-thio-alpha-D-ribose 1-phosphate degradation I in an organism or community that the file does not name
Subsystem of bin_026 (David-Lee86/min-com-choc), a genome-scale metabolic model of an organism or community that the file does not name. It holds 7 reactions and 14 genes.

reaction | equation | compartment | EC | gene rule | PMID
5-Methylthio-5-deoxy-D-ribose-1-phosphate ketol-isomerase | S-methyl-5-thio-α-D-ribose 1-phosphate <=> S-methyl-5-thio-D-ribulose 1-phosphate | cytosol | - | (bin_026_contig322_13144_13434_+) or (bin_026_contig322_12458_12676_+) or (bin_026_contig322_12682_12852_+) or (bin_026_contig29_5963_6988_-) or (bin_026_contig322_12933_13121_+) | -
S-Methyl-5-thio-D-ribulose-1-phosphate hydro-lyase | S-methyl-5-thio-D-ribulose 1-phosphate => 5-(methylsulfanyl)-2,3-dioxopentyl 1-phosphate + H2O | cytosol | - | (bin_026_contig29_3933_4085_+) or (bin_026_contig322_15175_15507_-) or (bin_026_contig322_14889_15254_-) or (bin_026_contig29_4172_4546_+) | -
2,3-diketo-5-methylthiopentyl-1-phosphate enolase | 5-(methylsulfanyl)-2,3-dioxopentyl 1-phosphate => H+ + 2-hydroxy-5-(methylsulfanyl)-3-oxopent-1-enyl 1-phosphate | cytosol | - | - | -
2-hydroxy-3-keto-5-methylthiopentenyl-1-phosphate phophatase | 2-hydroxy-5-(methylsulfanyl)-3-oxopent-1-enyl 1-phosphate + H2O => 1,2-dihydroxy-5-(methylsulfanyl)pent-1-en-3-one + phosphate | cytosol | - | - | -
1,2-dihydroxy-5-(methylthio)pent-1-en-3-one:oxygen oxidoreductase | 1,2-dihydroxy-5-(methylsulfanyl)pent-1-en-3-one + dioxygen => H+ + 4-(methylsulfanyl)-2-oxobutanoate + formate | cytosol | - | (bin_026_contig29_5229_5771_+) or (bin_026_contig41_2611_3132_-) | -
RXN-15650 | L-glutamine + 4-(methylsulfanyl)-2-oxobutanoate <=> 2-oxoglutaramate + L-methionine | cytosol | - | - | -
2-Oxoglutaramate amidohydrolase | 2-oxoglutaramate + H2O => 2-oxoglutarate + ammonium | cytosol | - | (bin_026_contig29_1784_2338_-) or (bin_026_contig29_2352_2591_-) or (bin_026_contig322_16841_17332_+) | -

Genes: bin_026_contig29_3933_4085_+, bin_026_contig322_15175_15507_-, bin_026_contig322_14889_15254_-, bin_026_contig29_4172_4546_+, bin_026_contig29_1784_2338_-, bin_026_contig29_2352_2591_-, bin_026_contig322_16841_17332_+, bin_026_contig322_13144_13434_+, bin_026_contig322_12458_12676_+, bin_026_contig322_12682_12852_+, bin_026_contig29_5963_6988_-, bin_026_contig322_12933_13121_+, bin_026_contig29_5229_5771_+, bin_026_contig41_2611_3132_-